One subsystem of filtered-Reactions.tbl (DriesClose/Validation-PaRMMoSaHN), a genome-scale metabolic model of an organism or community that the file does not name: 16 reactions and 8 genes.

1. Adenosine aminohydrolase, EC 3.5.4.4
   H+ + H2O + Adenosine => NH3 + Inosine  (cytosol)
   Genes: OCPOBL_11065 or OCPOBL_15875
   KEGG R01560; MetaNetX MNXR95432

2. inosine:phosphate alpha-D-ribosyltransferase, EC 2.4.2.1
   Phosphate + Inosine <=> Ribose 1-phosphate + HYXN  (cytosol)
   Genes: OCPOBL_14015 or OCPOBL_15865
   KEGG R01863; MetaNetX MNXR103347

3. Deoxyinosine:orthophosphate ribosyltransferase, EC 2.4.2.1
   Phosphate + Deoxyinosine <=> HYXN + deoxyribose-1-phosphate  (cytosol)
   Genes: OCPOBL_14015 or OCPOBL_15865
   KEGG R02748; MetaNetX MNXR103348

4. Deoxyguanosine:orthophosphate ribosyltransferase, EC 2.4.2.1
   Phosphate + Deoxyguanosine <=> Guanine + deoxyribose-1-phosphate  (cytosol)
   Genes: OCPOBL_14015 or OCPOBL_15865
   KEGG R01969; MetaNetX MNXR103346

5. guanosine:phosphate alpha-D-ribosyltransferase, EC 2.4.2.1
   Phosphate + Guanosine <=> Ribose 1-phosphate + Guanine  (cytosol)
   Genes: OCPOBL_14015 or OCPOBL_15865
   KEGG R02147; MetaNetX MNXR103345

6. D-Ribose 1,5-phosphomutase, EC 5.4.2.7, 2.7.5.6
   Ribose 1-phosphate <=> ribose-5-phosphate  (cytosol)
   Genes: OCPOBL_01115 or OCPOBL_11070 or OCPOBL_15870 or OCPOBL_27565
   MetaNetX MNXR106810

7. Adenosine:phosphate alpha-D-ribosyltransferase, EC 2.4.2.1
   Phosphate + Adenosine <=> Adenine + Ribose 1-phosphate  (cytosol)
   Genes: OCPOBL_14015 or OCPOBL_15865
   KEGG R01561; MetaNetX MNXR103343

8. Deoxyadenosine:orthophosphate ribosyltransferase, EC 2.4.2.1
   Phosphate + Deoxyadenosine <=> Adenine + deoxyribose-1-phosphate  (cytosol)
   Genes: OCPOBL_14015 or OCPOBL_15865
   KEGG R02557; MetaNetX MNXR103344

9. deoxyuridine:orthophosphate 2-deoxy-D-ribosyltransferase, EC 2.4.2.1
   Phosphate + Deoxyuridine <=> Uracil + deoxyribose-1-phosphate  (cytosol)
   Genes: OCPOBL_14015 or OCPOBL_15865
   KEGG R02484; MetaNetX MNXR97818

10. 2-Deoxy-D-ribose 1-phosphate 1,5-phosphomutase, EC 5.4.2.7, 2.7.5.6
   deoxyribose-1-phosphate <=> deoxyribose-5-phosphate  (cytosol)
   Genes: OCPOBL_01115 or OCPOBL_11070 or OCPOBL_15870
   KEGG R02749; MetaNetX MNXR103116

11. purine-nucleoside:phosphate ribosyltransferase, EC 2.4.2.1
   Phosphate + Nebularine <=> Ribose 1-phosphate + Purine  (cytosol)
   Genes: OCPOBL_14015 or OCPOBL_15865
   KEGG R08368; MetaNetX MNXR103350

12. D-Ribose 1,5-phosphomutase, EC 5.4.2.7, 2.7.5.6
   Ribose 1-phosphate <=> alpha-D-Ribose 5-phosphate  (cytosol)
   Genes: OCPOBL_01115 or OCPOBL_11070 or OCPOBL_15870 or OCPOBL_27565

13. N-Ribosylnicotinamide:orthophosphate ribosyltransferase, EC 2.4.2.1
   Phosphate + N-Ribosylnicotinamide => H+ + Ribose 1-phosphate + Nicotinamide  (cytosol)
   Genes: OCPOBL_14015 or OCPOBL_15865
   KEGG R02294; MetaNetX MNXR103048

14. Nicotinate D-ribonucleoside:orthophosphate ribosyltransferase, EC 2.4.2.1
   Phosphate + Nicotinate D-ribonucleoside => H+ + Ribose 1-phosphate + Niacin  (cytosol)
   Genes: OCPOBL_14015 or OCPOBL_15865
   KEGG R02295; MetaNetX MNXR102011

15. Xanthosine:orthophosphate ribosyltransferase, EC 2.4.2.1
   Phosphate + Xanthosine => Ribose 1-phosphate + XAN  (cytosol)
   Genes: OCPOBL_14015 or OCPOBL_15865
   KEGG R02297; MetaNetX MNXR103349

16. Deoxyadenosine aminohydrolase, EC 3.5.4.4
   H+ + H2O + Deoxyadenosine => NH3 + Deoxyinosine  (cytosol)
   Genes: OCPOBL_11065 or OCPOBL_15875
   KEGG R02556; MetaNetX MNXR97076

Genes: OCPOBL_01115, OCPOBL_11070, OCPOBL_15870, OCPOBL_27565, OCPOBL_11065, OCPOBL_15875, OCPOBL_14015, OCPOBL_15865

Subsystem: purine ribonucleosides degradation